Tryptophan metabolism in an organism or community that the file does not name
Subsystem of Aliivibrio_sp_A13_bc59_testmultiplegenomes (TheMEMOLab/SalmonMicrobialGenomeAtlas_SMGA), a genome-scale metabolic model of an organism or community that the file does not name. It holds 10 reactions and 9 genes.

1. Acetyl Coenzyme A C-Acetyltransferase (ACACT1r), EC 2.3.1.9
   2 Acetyl-CoA <-> Acetoacetyl-CoA + Coenzyme A  (cytosol)
   Genes: Aliivibrio_sp._A13_bc59__testmultiplegenomes.RAST.CDS.2344 or Aliivibrio_sp._A13_bc59__testmultiplegenomes.RAST.CDS.1551

2. anthranilate synthase (ANS), EC 4.1.3.27
   chorismate + L-glutamine -> anthranilate + L-glutamate + proton + Pyruvate  (cytosol)
   Genes: Aliivibrio_sp._A13_bc59__testmultiplegenomes.RAST.CDS.619 and Aliivibrio_sp._A13_bc59__testmultiplegenomes.RAST.CDS.618

3. anthranilate phosphoribosyltransferase (ANPRT), EC 2.4.2.18
   anthranilate + 5-Phospho-alpha-D-ribose 1-diphosphate -> Diphosphate + N-(5-Phospho-D-ribosyl)anthranilate  (cytosol)
   Genes: Aliivibrio_sp._A13_bc59__testmultiplegenomes.RAST.CDS.617

4. phosphoribosylanthranilate isomerase (PRAI), EC 5.3.1.24
   N-(5-Phospho-D-ribosyl)anthranilate <-> 1-(2-Carboxyphenylamino)-1-deoxy-D-ribulose 5-phosphate  (cytosol)
   Genes: Aliivibrio_sp._A13_bc59__testmultiplegenomes.RAST.CDS.616

5. indole-3-glycerol-phosphate synthase (IGPS), EC 4.1.1.48
   1-(2-Carboxyphenylamino)-1-deoxy-D-ribulose 5-phosphate + proton -> C-(3-Indolyl)-glycerol 3-phosphate + Carbon dioxide + Water  (cytosol)
   Genes: Aliivibrio_sp._A13_bc59__testmultiplegenomes.RAST.CDS.616

6. tryptophan synthase (indoleglycerol phosphate) (TRPS1), EC 4.2.1.20
   C-(3-Indolyl)-glycerol 3-phosphate + L-serine -> Glyceraldehyde 3-phosphate + Water + L-tryptophan  (cytosol)
   Genes: Aliivibrio_sp._A13_bc59__testmultiplegenomes.RAST.CDS.615 and Aliivibrio_sp._A13_bc59__testmultiplegenomes.RAST.CDS.614

7. (1S,2R)-1-C-(indol-3-yl)glycerol 3-phosphate (TRPS3r)
   C-(3-Indolyl)-glycerol 3-phosphate <-> Glyceraldehyde 3-phosphate + Indole  (cytosol)
   Genes: Aliivibrio_sp._A13_bc59__testmultiplegenomes.RAST.CDS.615 and Aliivibrio_sp._A13_bc59__testmultiplegenomes.RAST.CDS.614

8. tryptophan synthase (indole) (TRPS2), EC 4.2.1.122, 4.2.1.20
   Indole + L-serine -> Water + L-tryptophan  (cytosol)
   Genes: Aliivibrio_sp._A13_bc59__testmultiplegenomes.RAST.CDS.615 and Aliivibrio_sp._A13_bc59__testmultiplegenomes.RAST.CDS.614

9. Tryptophanase (L-tryptophan) irreversible (TRPAS2i)
   Water + L-tryptophan -> Indole + Ammonium + Pyruvate  (cytosol)
   Genes: Aliivibrio_sp._A13_bc59__testmultiplegenomes.RAST.CDS.1168

10. anthranilate synthase 2 (ANS2), EC 4.1.3.27
   chorismate + Ammonium -> anthranilate + Water + proton + Pyruvate  (cytosol)
   Genes: Aliivibrio_sp._A13_bc59__testmultiplegenomes.RAST.CDS.618 and Aliivibrio_sp._A13_bc59__testmultiplegenomes.RAST.CDS.619